Pathway: Propanoate metabolism - Francisella philomiragia subsp. philomiragia ATCC 25017
KEGG pathway fph00640
Organism: Francisella philomiragia subsp. philomiragia ATCC 25017 (Prokaryotes > Bacteria > other Gammaproteobacteria > Francisella)
Projected from a reference pathway through KEGG orthologs, so not all of it need apply to this organism.
Class: Metabolism > Carbohydrate metabolism

Reactions:
  (Z)-But-2-ene-1,2,3-tricarboxylate <=> (2S,3R)-3-Hydroxybutane-1,2,3-tricarboxylate. (2S,3R)-3-Hydroxybutane-1,2,3-tricarboxylate <=> (Z)-But-2-ene-1,2,3-tricarboxylate + H2O (R04425, EC 4.2.1.99). Catalysed by aconitate hydratase A / 2-methylisocitrate dehydratase: Fphi_0995.
  Propanoyl-CoA <=> Propionyladenylate. Propionyladenylate + CoA <=> AMP + Propanoyl-CoA (R00926, EC 6.2.1.1). Catalysed by acetyl-CoA synthetase: Fphi_1878.
  Propionyladenylate <=> Propanoate. ATP + Propanoate <=> Diphosphate + Propionyladenylate (R01354, EC 6.2.1.1). Catalysed by acetyl-CoA synthetase: Fphi_1878.
  Propanoyl phosphate <=> Propanoyl-CoA. Propanoyl-CoA + Orthophosphate <=> Propanoyl phosphate + CoA (R00921, EC 2.3.1.8). Catalysed by phosphate acetyltransferase: Fphi_0700.
  Enzyme N6-(dihydrolipoyl)lysine => Enzyme N6-(lipoyl)lysine. Enzyme N6-(dihydrolipoyl)lysine + NAD+ <=> Enzyme N6-(lipoyl)lysine + NADH + H+ (R07618, EC 1.8.1.4). Catalysed by dihydrolipoyl dehydrogenase: Fphi_1187.
  Propanoate <=> Propanoyl phosphate. ATP + Propanoate <=> ADP + Propanoyl phosphate (R01353, EC 2.7.2.1). Catalysed by acetate kinase: Fphi_0701.
  Acetyl-CoA => Malonyl-CoA. ATP + Acetyl-CoA + HCO3- <=> ADP + Orthophosphate + Malonyl-CoA (R00742, EC 6.4.1.2). Catalysed by acetyl-CoA carboxylase, biotin carboxylase subunit: Fphi_0273; acetyl-CoA carboxylase carboxyl transferase subunit alpha: Fphi_1134; acetyl-CoA carboxylase carboxyl transferase subunit beta: Fphi_0548; acetyl-CoA carboxylase biotin carboxyl carrier protein: Fphi_0274.
  Succinate <=> Succinyl-CoA. ATP + Succinate + CoA <=> ADP + Orthophosphate + Succinyl-CoA (R00405, EC 6.2.1.5). Catalysed by succinyl-CoA synthetase alpha subunit: Fphi_0247; succinyl-CoA synthetase beta subunit: Fphi_0246.
